Generated by homology with MetaCyc database (JunGeng/Microbiota-D3): nicotine degradation II (pyrrolidine pathway)
Organism: Blautia hansenii DSM 20583
3 reactions and 1 gene.

reaction | equation | compartment | EC | gene rule | PMID
RXN-13088: pesudooxynicotine oxidase;pseudooxynicotine oxidase | pseudooxynicotine + oxygen + H2O -> 4-oxo-4-(pyridin-3-yl)butanal + hydrogen peroxide + methylamine | system | 1.4.3.24 | ltrA [WP_003021071.1] or ltrA [WP_039959348.1] | -
RXN-13089: 3-succinoylsemialdehyde-pyridine dehydrogenase | 4-oxo-4-(pyridin-3-yl)butanal + NADP+ + H2O -> 4-oxo-4-(3-pyridyl)-butanoate + NADPH + 2 H+ | system | 1.2.1.83 | ltrA [WP_003021071.1] or ltrA [WP_039959348.1] | -
RXN-13076: nicotine dehydrogenase | an oxidized electron carrier + (S)-nicotine -> N-methylmyosmine + A(H2) | system | - | ltrA [WP_003021071.1] or ltrA [WP_039959348.1] | 19060159